One subsystem of AGORA2 Staphylococcus aureus M0900, a genome-scale metabolic model of Staphylococcus aureus M0900, version 2.01: 3 reactions and 3 genes.

1. L-arabinitol:NADP oxidoreductase, EC 1.1.1.21
   L-arabinitol + NADP+ <=> L-arabinose + H+ + NADPH  (cytosol)
   Genes: B469_RS07210 or B469_RS12895

2. L-ribulose-5-phosphate 3-epimerase, EC 5.1.3.22, 5.-.-.-
   L-Ribulose 5-phosphate <=> L-Xylulose 5-phosphate  (cytosol)
   Genes: 1213733.3.1134_38.peg

3. UDPglucoseNAD+ oxidoreductase, EC 1.1.1.22
   H2O + 2 NAD+ + UDPglucose <=> 3 H+ + 2 NADH + UDP-D-glucuronate  (cytosol)

Subsystem: Pentose and glucuronate interconversions